Organism: Rattus norvegicus
Category: Metabolic

Steps:
1. NADH + Dihydroxyacetone phosphate + Hydrogen Ion => NAD + Glycerol 3-phosphate; catalyst: Glycerol-3-phosphate dehydrogenase [NAD(+)], cytoplasmic (Gpd1l)
2. Oleoyl-CoA + Glycerol 3-phosphate => Coenzyme A + LPA(18:1(9Z)/0:0); catalyst: Glycerol-3-phosphate acyltransferase 2, mitochondrial (Gpat2)
3. Transport: LPA(18:1(9Z)/0:0) [Mitochondrial Outer Membrane] => LPA(18:1(9Z)/0:0) [Endoplasmic Reticulum Membrane]
4. LPA(18:1(9Z)/0:0) + Arachidonyl-CoA => Coenzyme A + PA(18:1(9Z)/20:4(5Z,8Z,11Z,14Z)); catalyst: 1-acylglycerol-3-phosphate O-acyltransferase 1
5. PA(18:1(9Z)/20:4(5Z,8Z,11Z,14Z)) + Water => DG(18:1(9Z)/20:4(5Z,8Z,11Z,14Z)/0:0) + Phosphate; catalyst: Lipin 2
6. Nervonoyl-CoA + DG(18:1(9Z)/20:4(5Z,8Z,11Z,14Z)/0:0) => Coenzyme A + TG(18:1(9Z)/20:4(5Z,8Z,11Z,14Z)/24:1(15Z)); catalyst: Diacylglycerol O-acyltransferase (Dgat1)

Linked pathways:
Glycolysis via Dihydroxyacetone phosphate

Proteins:
Glycerol-3-phosphate dehydrogenase [NAD(+)] (Gpd1l, D3ZAP9); Glycerol-3-phosphate acyltransferase 2, mitochondrial (Gpat2, D3ZI76); 1-acylglycerol-3-phosphate O-acyltransferase 1; Lipin 2; Diacylglycerol O-acyltransferase 1 (Dgat1, Q9ERM3)

Metabolites:
Arachidonyl-CoA; Coenzyme A; DG(18:1(9Z)/20:4(5Z,8Z,11Z,14Z)/0:0); Dihydroxyacetone phosphate; Glycerol 3-phosphate; Hydrogen Ion; LPA(18:1(9Z)/0:0); NAD; NADH; Nervonoyl-CoA; Oleoyl-CoA; PA(18:1(9Z)/20:4(5Z,8Z,11Z,14Z)); Phosphate; TG(18:1(9Z)/20:4(5Z,8Z,11Z,14Z)/24:1(15Z)); Water

Summary:
A triglyceride (TG, triacylglycerol, TAG, or triacylglyceride) is an ester derived from glycerol and three fatty acids. Triglycerides are the main constituents of body fat in humans and other animals, as well as vegetable fat. They are also present in the blood to enable the bidirectional transference of adipose fat and blood glucose from the liver, and are a major component of human skin oils (Wikipedia). De novo biosynthesis of triglycerides is also known as the phosphatidic acid pathway, and it is mainly associated with the liver and adipose tissue. All membrane-localized enzymes are coloured dark green in the image. First, dihydroxyacetone phosphate (or glycerone phosphate) from glycolysis is used by the cytosolic enzyme glycerol-3-phosphate dehydrogenase [NAD(+)] to synthesize sn-glycerol 3-phosphate. Second, the mitochondrial outer membrane enzyme glycerol-3-phosphate acyltransferase esterifies an acyl-group to the sn-1 position of sn-glycerol 3-phosphate to form 1-acyl-sn-glycerol 3-phosphate (lysophosphatidic acid or LPA). The next three steps are localized to the endoplasmic reticulum membrane. The enzyme 1-acyl-sn-glycerol-3-phosphate acyltransferase converts LPA into phosphatidic acid (1,2-diacyl-sn-glycerol 3-phosphate) by esterifying an acyl-group to the sn-2 position of the glycerol backbone. Next, magnesium-dependent phosphatidate phosphatase catalyzes the conversion of phosphatidic acid into diacylglycerol. Last, the enzyme diacylglycerol O-acyltransferase synthesizes triacylglycerol from diacylglycerol and a fatty acyl-CoA.

Pathway: De Novo Triacylglycerol Biosynthesis TG(18:1(9Z)/20:4(5Z,8Z,11Z,14Z)/24:1(15Z)) (SMP0090584, PW091604)